One subsystem of Path2Models BMID000000140875, a genome-scale metabolic model of Aeromonas salmonicida (strain A449): 21 reactions and 18 genes.
The model assigns no subsystems; reactions are grouped by the KEGG pathway of their KEGG reaction, so a group may be only a fragment of its pathway. Arrows are two-way because the pipeline did not curate directions.

- sedoheptulose 7-phosphate(2-) <-> D-glycero-beta-D-manno-heptose 7-phosphate in the intracellular. D-glycero-beta-D-manno-heptose-7-phosphate aldose-ketose-isomerase (EC 5.3.1.28), encoded by ASA_2783.
- H(+) + D-glycero-beta-D-manno-heptose 1,7-bisphosphate + ADP <-> D-glycero-beta-D-manno-heptose 7-phosphate + ATP in the intracellular. ATP:D-glycero-beta-D-manno-heptose 7-phosphate 1-phosphotransferase (EC 2.7.1.167), encoded by ASA_0522.
- D-glycero-beta-D-manno-heptose 1,7-bisphosphate + H2O <-> D-glycero-beta-D-manno-heptose 1-phosphate + phosphate in the intracellular. D-glycero-beta-D-manno-heptose 1,7-bisphosphate 7-phosphohydrolase (EC 3.1.3.82), encoded by ASA_0294.
- H(+) + D-glycero-beta-D-manno-heptose 1-phosphate + ATP <-> diphosphate(3-) + ADP-D-glycero-D-manno-heptose(2-) in the intracellular. ATP:D-glycero-beta-D-manno-heptose 1-phosphate adenylyltransferase (EC 2.7.7.70), encoded by ASA_0522.
- ADP-D-glycero-D-manno-heptose(2-) <-> ADP-L-glycero-beta-D-manno-heptose in the intracellular. ADP-D-glycero-D-manno-heptose 6-epimerase (EC 5.1.3.20), encoded by ASA_0093.
- H(+) + diphosphate(3-) + CMP-3-deoxy-D-manno-octulosonate <-> CTP(3-) + 3-deoxy-D-manno-octulosonate in the intracellular. CTP:3-deoxy-D-manno-octulosonate cytidylyltransferase (EC 2.7.7.38), encoded by ASA_1554.
- phosphate + 3-deoxy-D-manno-octulosonate <-> 8-phosphonato-3-deoxy-D-manno-oct-2-ulosonate(3-) + H2O in the intracellular. 3-Deoxy-D-manno-octulosonate-8-phosphate 8-phosphohydrolase (EC 3.1.3.45), encoded by ASA_0311.
- D-arabinose 5-phosphate + H2O + phosphoenolpyruvate <-> 8-phosphonato-3-deoxy-D-manno-oct-2-ulosonate(3-) + phosphate in the intracellular. phosphoenolpyruvate:D-arabinose-5-phosphate C-(1-carboxyvinyl)transferase (phosphate-hydrolysing, 2-carboxy-2-oxoethyl-forming) (EC 2.5.1.55, 4.1.2.16), encoded by ASA_1179.
- holo-[acyl-carrier protein] + Kdo2-lipid A(6-) <-> (KDO)2-(lauroyl)-lipid IVA + myristoyl-[acyl-carrier protein] in the intracellular. R05075 (EC 2.3.1.-), encoded by ASA_2195 or ASA_2196.
- (KDO)2-(lauroyl)-lipid IVA + holo-[acyl-carrier protein] <-> a dodecanoyl-[acp] + (KDO)2-lipid IVA in the intracellular. R05146 (EC 2.3.1.-), encoded by ASA_0521.
- H(+) + CMP + (KDO)2-lipid IVA <-> (KDO)-lipid IVA + CMP-3-deoxy-D-manno-octulosonate in the intracellular. CMP-3-deoxy-D-manno-oct-2-ulosonate:(KDO)-lipid IVA 3-deoxy-D-manno-oct-2-ulosonate transferase (EC 2.4.99.13), encoded by ASA_4219.
- H(+) + (KDO)-lipid IVA + CMP <-> lipid IVA(4-) + CMP-3-deoxy-D-manno-octulosonate in the intracellular. CMP-3-deoxy-D-manno-oct-2-ulosonate:lipid IVA 3-deoxy-D-manno-oct-2-ulosonate transferase (EC 2.4.99.12), encoded by ASA_4219.
- H(+) + lipid IVA(4-) + ADP <-> lipid A disaccharide + ATP in the intracellular. ATP:2,3,2',3'-tetrakis(3-hydroxytetradecanoyl)-D-glucosaminyl-beta-D-1,6-glucosaminyl-alpha-phosphate 4-O'-phosphotransferase (EC 2.7.1.130), encoded by ASA_1552.
- H(+) + lipid A disaccharide + UDP <-> UDP-2,3-bis(3-hydroxytetradecanoyl)-D-glucosamine(2-) + lipid X(2-) in the intracellular. UDP-2,3-bis(3-hydroxytetradecanoyl)glucosamine:2,3-bis-(3-hydroxytetradecanoyl)-alpha-D-glucosaminyl-1-phosphate 2,3-bis(3-hydroxytetradecanoyl)-glucosaminyltransferase (EC 2.4.1.182), encoded by ASA_3147.
- 2 H(+) + lipid X(2-) + UMP(2-) <-> UDP-2,3-bis(3-hydroxytetradecanoyl)-D-glucosamine(2-) + H2O in the intracellular. UDP-2,3-bis[(3R)-3-hydroxymyristoyl]-alpha-D-glucosamine 2,3-bis[(3R)-3-hydroxymyristoyl]-beta-D-glucosaminyl 1-phosphate phosphohydrolase (EC 3.6.1.54), encoded by ASA_1612.
- UDP-2,3-bis(3-hydroxytetradecanoyl)-D-glucosamine(2-) + holo-[acyl-carrier protein] <-> (3R)-3-Hydroxytetradecanoyl-[acyl-carrier protein] + UDP-3-O-[(3R)-3-hydroxytetradecanoyl]-D-glucosamine(1-) in the intracellular. (3R)-3-hydroxymyristoyl-[acyl-carrier protein]:UDP-3-O-[(3R)-3-hydroxymyristoyl]-alpha-D-glucosamine N-acetyltransferase (EC 2.3.1.191), encoded by ASA_3150.
- UDP-3-O-[(3R)-3-hydroxytetradecanoyl]-N-acetyl-alpha-D-glucosamine + holo-[acyl-carrier protein] <-> (3R)-3-Hydroxytetradecanoyl-[acyl-carrier protein] + UDP-N-acetyl-alpha-D-glucosamine(2-) in the intracellular. (R)-3-Hydroxytetradecanoly-[acyl-carrier-protein]:UDP-N-acetyl-glucosamine 3-O-(3-hydroxytetradecanoyl)transferase (EC 2.3.1.129), encoded by ASA_3148.
- H2O + UDP-3-O-[(3R)-3-hydroxytetradecanoyl]-N-acetyl-alpha-D-glucosamine <-> UDP-3-O-[(3R)-3-hydroxytetradecanoyl]-D-glucosamine(1-) + acetate in the intracellular. UDP-3-O-[(3R)-3-hydroxymyristoyl]-N-acetylglucosamine amidohydrolase (EC 3.5.1.108), encoded by ASA_0403.
- H(+) + 4-phospho-(KDO)-lipid IVA + ADP <-> (KDO)-lipid IVA + ATP in the intracellular. ATP:(KDO)-lipid IVA 3-deoxy-alpha-D-manno-oct-2-ulopyranose 4-phosphotransferase (EC 2.7.1.166), encoded by ASA_0038.
- H2O + D-glycero-alpha-D-manno-heptose 1,7-bisphosphate <-> D-glycero-alpha-D-manno-heptose 1-phosphate + phosphate in the intracellular. D-glycero-alpha-D-manno-heptose 1,7-bisphosphate 7-phosphohydrolase (EC 3.1.3.83), encoded by ASA_0294.
- sedoheptulose 7-phosphate(2-) <-> D-glycero-alpha-D-manno-heptose 7-phosphate in the intracellular. D-glycero-alpha-D-manno-heptose 7-phosphate aldose-ketose-isomerase (EC 5.3.1.28), encoded by ASA_2783.

Genes: ASA_1554, ASA_0311, ASA_1552, ASA_3147, ASA_2783, ASA_0294, ASA_0522, ASA_0521, ASA_2195, ASA_2196, ASA_4219, ASA_0093, ASA_1612, ASA_1179, ASA_3150, ASA_0403, ASA_3148, ASA_0038

Subsystem: Lipopolysaccharide biosynthesis